A KEGG organism pathway
Organism: Rhodococcus sp. W8901 (Prokaryotes > Bacteria > Actinomycetota > Rhodococcus)
The steps and any description are KEGG's general ones. This genome's genes are matched to them by orthology.
Only part of this genome's gene assignments is listed here.

[Reactions]
L-Homoserine <=> O-Succinyl-L-homoserine. Succinyl-CoA + L-Homoserine <=> CoA + O-Succinyl-L-homoserine (R01777, EC 2.3.1.46). Catalysed by homoserine O-succinyltransferase/O-acetyltransferase: metA (HUN07_13970).
L-Homoserine => O-Phospho-L-homoserine. ATP + L-Homoserine <=> ADP + O-Phospho-L-homoserine (R01771, EC 2.7.1.39). Catalysed by homoserine kinase: HUN07_10115.
L-Homocysteine => L-Methionine. 5-Methyltetrahydrofolate + L-Homocysteine <=> Tetrahydrofolate + L-Methionine (R00946, EC 2.1.1.13). Catalysed by 5-methyltetrahydrofolate--homocysteine methyltransferase: metH (HUN07_13020).
L-Homocysteine => L-Methionine. 5-Methyltetrahydropteroyltri-L-glutamate + L-Homocysteine <=> Tetrahydropteroyltri-L-glutamate + L-Methionine (R04405, EC 2.1.1.14). Catalysed by 5-methyltetrahydropteroyltriglutamate--homocysteine methyltransferase: metE (HUN07_05600), metE (HUN07_21810).
S-Adenosyl-L-methionine => S-Adenosyl-L-homocysteine. S-Adenosyl-L-methionine + DNA cytosine <=> S-Adenosyl-L-homocysteine + 5-Methylcytosine in DNA (R04858, EC 2.1.1.37). Catalysed by DNA (cytosine-5)-methyltransferase 1: HUN07_09600.
L-Serine <=> O-Acetyl-L-serine. L-Serine + Acetyl-CoA <=> O-Acetyl-L-serine + CoA (R00586, EC 2.3.1.30). Catalysed by serine O-acetyltransferase: cysE (HUN07_23465).
L-Homoserine => O-Acetyl-L-homoserine. Acetyl-CoA + L-Homoserine <=> CoA + O-Acetyl-L-homoserine (R01776, EC 2.3.1.31). Catalysed by homoserine O-succinyltransferase/O-acetyltransferase: metA.
(S)-2-Aminobutanoate => gamma-L-Glutamyl-L-2-aminobutyrate. ATP + L-Glutamate + (S)-2-Aminobutanoate <=> ADP + Orthophosphate + gamma-L-Glutamyl-L-2-aminobutyrate (R10993, EC 6.3.2.2). Catalysed by glutamate---cysteine ligase: egtA (HUN07_07605).

This pathway is Cysteine and methionine metabolism - Rhodococcus sp. W8901.
KEGG pathway rhwq00270
Class: Metabolism > Amino acid metabolism

[Modules complete in this genome]
Cysteine biosynthesis, serine => cysteine (M00021)
